A KEGG organism pathway
Organism: Pantoea sp. X85 (Prokaryotes > Bacteria > Enterobacteria > Pantoea)
Projected from a reference pathway through KEGG orthologs, so not all of it need apply to this organism.
Only part of this genome's gene assignments is listed here.

Genes:
* wecA (P6287_00740): UDP-GlcNAc:undecaprenyl-phosphate/decaprenyl-phosphate GlcNAc-1-phosphate transferase [K02851; EC 2.7.8.33, 2.7.8.35]

Name of this pathway: O-Antigen repeat unit biosynthesis - Pantoea sp. X85
KEGG pathway pane00542
Class: Metabolism > Glycan biosynthesis and metabolism
